One subsystem of SRR9220802.asm1 (Gibbons-Lab/2021_microbiome_course_data), a genome-scale metabolic model of an organism or community that the file does not name: 18 reactions and 16 genes.
The model file names no subsystems; reactions are grouped by the subsystem or pathway that their identifiers have in BiGG, VMH, KEGG or MetaCyc, so a group may be only a fragment of its pathway.

1. Dihydroxy-acid dehydratase (2,3-dihydroxy-3-methylbutanoate), EC 4.2.1.9
   (R)-2,3-Dihydroxy-3-methylbutanoate => 3-Methyl-2-oxobutanoate + H2O  (cytosol)
   Genes: k141_16_462

2. 2-isopropylmalate synthase, EC 2.3.3.13
   3-Methyl-2-oxobutanoate + Acetyl-CoA + H2O => 3-Carboxy-3-hydroxy-4-methylpentanoate + CoA + H+  (cytosol)
   Genes: k141_26_13

3. 2-isopropylmalate hydratase, EC 4.2.1.33
   2-Isopropylmaleate + H2O <=> 3-Carboxy-3-hydroxy-4-methylpentanoate  (cytosol)
   Genes: k141_10_295 or k141_10_296 or (k141_10_295 and k141_10_296)

4. Valine transaminase, EC 2.6.1.42, 2.6.1.6
   2-Oxoglutarate + L-Valine <=> 3-Methyl-2-oxobutanoate + L-Glutamate  (cytosol)
   Genes: k141_16_222

5. Valine-pyruvate aminotransferase, EC 2.6.1.66
   3-Methyl-2-oxobutanoate + L-Alanine <=> Pyruvate + L-Valine  (cytosol)
   Genes: k141_21_214

6. 2-aceto-2-hydroxybutanoate synthase, EC 2.2.1.6
   2-Oxobutanoate + H+ + Pyruvate => (S)-2-Aceto-2-hydroxybutanoate + CO2  (cytosol)
   Genes: k141_10_260 or k141_10_261 or k141_7_52 or (k141_10_260 and k141_10_261)

7. Ketol-acid reductoisomerase (2-Acetolactate), EC 1.1.1.86
   (S)-2-Aceto-2-hydroxybutanoate + H+ + NADPH <=> (R)-2,3-Dihydroxy-3-methylpentanoate + NADP+  (cytosol)
   Genes: k141_26_104 or k141_26_105

8. Dihydroxy-acid dehydratase (2,3-dihydroxy-3-methylpentanoate), EC 4.2.1.9
   (R)-2,3-Dihydroxy-3-methylpentanoate => (S)-3-Methyl-2-oxopentanoate + H2O  (cytosol)
   Genes: k141_16_462

9. Isoleucine transaminase, EC 2.6.1.42
   2-Oxoglutarate + L-Isoleucine <=> (S)-3-Methyl-2-oxopentanoate + L-Glutamate  (cytosol)
   Genes: k141_16_222

10. Leucine transaminase, EC 2.6.1.42, 2.6.1.6, 2.6.1.67
   2-Oxoglutarate + L-Leucine <=> 4-Methyl-2-oxopentanoate + L-Glutamate  (cytosol)
   Genes: k141_16_222

11. Acetolactate synthase, EC 2.2.1.6
   H+ + 2 Pyruvate => (S)-2-Acetolactate + CO2  (cytosol)
   Genes: k141_10_260 or k141_10_261 or k141_7_52 or (k141_10_260 and k141_10_261)

12. Ketol-acid reductoisomerase (2,3-dihydroxy-3-methylbutanoate), EC 1.1.1.383, 1.1.1.86
   (R)-2,3-Dihydroxy-3-methylbutanoate + NADP+ <=> (S)-2-Acetolactate + H+ + NADPH  (cytosol)
   Genes: k141_26_104 or k141_26_105

13. IBHH
   2 methylbutyraldehyde + NADH <=> H+ + Isobutanol + NAD+  (cytosol)
   Genes: k141_10_159 or k141_10_70

14. 3-isopropylmalate dehydrogenase, EC 1.1.1.85
   3-Carboxy-2-hydroxy-4-methylpentanoate + NAD+ => 3-Carboxy-4-methyl-2-oxopentanoate + H+ + NADH  (cytosol)
   Genes: k141_4_43

15. 2-Oxo-4-methyl-3-carboxypentanoate decarboxylation, EC 1.1.1.85
   3-Carboxy-4-methyl-2-oxopentanoate + H+ => 4-Methyl-2-oxopentanoate + CO2  (cytosol)
   Genes: k141_4_43 (can also be spontaneous)

16. 3-isopropylmalate dehydratase, EC 4.2.1.33
   3-Carboxy-2-hydroxy-4-methylpentanoate <=> 2-Isopropylmaleate + H2O  (cytosol)
   Genes: k141_10_295 or k141_10_296 or (k141_10_295 and k141_10_296)

17. L-threonine deaminase, EC 4.3.1.19
   L-Threonine => 2-Oxobutanoate + Ammonium  (cytosol)
   Genes: k141_10_260 or k141_10_261 or k141_16_336 or k141_6_10

18. Isoleucine biosynthesi step i
   2-Oxobutanoate + Hydroxy ethyl Thiamin diphosphate => (S)-2-Aceto-2-hydroxybutanoate + Thiamine diphosphate  (cytosol)
   Genes: k141_10_260 or (k141_10_260 and k141_10_261)

Genes: k141_10_260, k141_10_261, k141_7_52, k141_16_462, k141_10_159, k141_10_70, k141_16_222, k141_4_43, k141_10_295, k141_10_296, k141_26_13, k141_26_104, k141_26_105, k141_16_336, k141_6_10, k141_21_214

Subsystem: Valine, leucine, and isoleucine metabolism